Cardiolipin Biosynthesis CL(18:0/18:0/18:1(9Z)/20:0) (SMP0099058, PW100081)

Organism: Drosophila melanogaster
Category: Metabolic

Steps
1. NADH + Dihydroxyacetone phosphate + Hydrogen Ion => NAD + Glycerol 3-phosphate; enzyme: Glycerol-3-phosphate dehydrogenase [NAD(+)], cytoplasmic (Gpdh)
2. Stearoyl-CoA + Glycerol 3-phosphate => Coenzyme A + LPA(18:0/0:0); enzyme: BcDNA.GH07066 (mino)
3. Stearoyl-CoA + LPA(18:0/0:0) => Coenzyme A + PA(18:0/18:0); enzyme: 1-acyl-sn-glycerol-3-phosphate acyltransferase (Agpat1)
4. Transport: PA(18:0/18:0) [Mitochondrial Outer Membrane] => PA(18:0/18:0) [Mitochondrial Inner Membrane]
5. Cytidine triphosphate + PA(18:0/18:0) => Pyrophosphate + CDP-DG(18:0/18:0); enzyme: Phosphatidate cytidylyltransferase (CdsA-RA); EC 2.7.7.41
6. CDP-DG(18:0/18:0) + Glycerol 3-phosphate => Cytidine monophosphate + PGP(18:0/18:0); enzyme: CDP-diacylglycerol--glycerol-3-phosphate 3-phosphatidyltransferase (PL D); EC 2.7.8.5
7. Water + PGP(18:0/18:0) => PG(18:0/18:0) + Phosphate; enzyme: Phosphatidylglycerophosphatase and protein-tyrosine phosphatase 1 (PTPMT1)
8. PG(18:0/18:0) + CDP-DG(18:1(9Z)/20:0) => CL(18:0/18:0/18:1(9Z)/20:0) + Cytidine monophosphate; enzyme: Probable cardiolipin synthase (CMP-forming) (CLS)

Linked pathways
Glycolysis via Dihydroxyacetone phosphate

Proteins
Phosphatidate cytidylyltransferase (CdsA-RA, B6IDT4); BcDNA.GH07066 (mino, Q9Y137); 1-acyl-sn-glycerol-3-phosphate acyltransferase (Agpat1, Q9VYJ4); Glycerol-3-phosphate dehydrogenase [NAD(+)], cytoplasmic (Gpdh, Q9VML0); CDP-diacylglycerol--glycerol-3-phosphate 3-phosphatidyltransferase (PL D, Q9VE36); Phosphatidylglycerophosphatase and protein-tyrosine phosphatase 1 (PTPMT1, Q9VCI6); Probable cardiolipin synthase (CMP-forming) (CLS, Q9VBN4)

Metabolites
CDP-DG(18:0/18:0); CDP-DG(18:1(9Z)/20:0); CL(18:0/18:0/18:1(9Z)/20:0); Coenzyme A; Cytidine monophosphate; Cytidine triphosphate; Dihydroxyacetone phosphate; Glycerol 3-phosphate; Hydrogen Ion; LPA(18:0/0:0); NAD; NADH; PA(18:0/18:0); PG(18:0/18:0); PGP(18:0/18:0); Phosphate; Pyrophosphate; Stearoyl-CoA; Water

Summary
Cardiolipin (CL) is an important component of the inner mitochondrial membrane where it constitutes about 20% of the total lipid composition. It is essential for the optimal function of numerous enzymes that are involved in mitochondrial energy metabolism (Wikipedia). Cardiolipin biosynthesis occurs mainly in the mitochondria, but there also exists an alternative synthesis route for CDP-diacylglycerol that takes place in the endoplasmic reticulum. This second route may supplement this pathway. All membrane-localized enzymes are coloured dark green in the image. First, dihydroxyacetone phosphate (or glycerone phosphate) from glycolysis is used by the cytosolic enzyme glycerol-3-phosphate dehydrogenase [NAD(+)] to synthesize sn-glycerol 3-phosphate. Second, the mitochondrial outer membrane enzyme glycerol-3-phosphate acyltransferase esterifies an acyl-group to the sn-1 position of sn-glycerol 3-phosphate to form 1-acyl-sn-glycerol 3-phosphate (lysophosphatidic acid or LPA). Third, the enzyme 1-acyl-sn-glycerol-3-phosphate acyltransferase converts LPA into phosphatidic acid (PA or 1,2-diacyl-sn-glycerol 3-phosphate) by esterifying an acyl-group to the sn-2 position of the glycerol backbone. PA is then transferred to the inner mitochondrial membrane to continue cardiolipin synthesis. Fourth, magnesium-dependent phosphatidate cytidylyltransferase catalyzes the conversion of PA into CDP-diacylglycerol. Fifth, CDP-diacylglycerol--glycerol-3-phosphate 3-phosphatidyltransferase synthesizes phosphatidylglycerophosphate (PGP). Sixth, phosphatidylglycerophosphatase and protein-tyrosine phosphatase dephosphorylates PGP to form phosphatidylglycerol (PG). Last, cardiolipin synthase catalyzes the synthesis of cardiolipin by transferring a phosphatidyl group from a second CDP-diacylglycerol to PG. It requires a divalent metal cation cofactor.